Primary bile acid biosynthesis in Gardnerella vaginalis
Subsystem of 2702.103 (emmamglass/bacterialvaginosis_interactions), a genome-scale metabolic model of Gardnerella vaginalis. It holds 4 reactions and 1 gene.
The model file names no subsystems; reactions are grouped by the subsystem or pathway that their identifiers have in BiGG, VMH, KEGG or MetaCyc, so a group may be only a fragment of its pathway.
Gene identifiers with a prefix, such as metg:HT051_02635, appear to be sequence matches in KEGG and can belong to other species.

reaction | equation | compartment | EC | gene rule | PMID
Glycochenodeoxycholate amidohydrolase | Glycochenodeoxycholate + H2O <-> Chenodiol + Glycine | cytosol | 3.5.1.24 | metg:HT051_02635 | -
Glycocholate amidohydrolase | Glycocholate + H2O <-> Cholate + Glycine | cytosol | 3.5.1.24 | metg:HT051_02635 | -
Taurocholate amidohydrolase | Taurocholate + H2O <-> Taurine + Cholate | cytosol | 3.5.1.24 | metg:HT051_02635 | -
chenodeoxycholoyltaurine amidohydrolase | Taurochenodeoxycholate + H2O <-> Taurine + Chenodiol | cytosol | 3.5.1.24, 3.5.1.74 | metg:HT051_02635 | -